One subsystem of SRR9221912.asm1 (Gibbons-Lab/2021_microbiome_course_data), a genome-scale metabolic model of an organism or community that the file does not name: 37 reactions and 32 genes.
The model file names no subsystems; reactions are grouped by the subsystem or pathway that their identifiers have in BiGG, VMH, KEGG or MetaCyc, so a group may be only a fragment of its pathway.

1. Acetaldehyde reversible transport
   Acetaldehyde [extracellular space] <-> Acetaldehyde [cytosol]
   Genes: none (spontaneous)

2. N-acetylneuraminate proton symport
   N-Acetylneuraminate [extracellular space] + H+ [extracellular space] -> N-Acetylneuraminate [cytosol] + H+ [cytosol]

3. L alanine reversible transport via proton symport
   L-Alanine [extracellular space] + H+ [extracellular space] -> L-Alanine [cytosol] + H+ [cytosol]
   Genes: k141_44_17 or k141_49_35

4. Alanine-Sodium symporter
   L-Alanine [extracellular space] + Sodium [extracellular space] -> L-Alanine [cytosol] + Sodium [cytosol]
   Genes: k141_44_17 or k141_47_222 or k141_49_35

5. L arganine reversible transport via proton symport
   L-Arginine [extracellular space] + H+ [extracellular space] -> L-Arginine [cytosol] + H+ [cytosol]
   Genes: k141_49_68

6. L-asparagine transport in via sodium symport
   L-Asparagine [extracellular space] + Sodium [extracellular space] -> L-Asparagine [cytosol] + Sodium [cytosol]
   Genes: k141_47_222

7. Biotin uptake
   Biotin [extracellular space] + H+ [extracellular space] -> Biotin [cytosol] + H+ [cytosol]
   Genes: k141_28_342

8. CAATPS
   ATP [cytosol] + 2 Calcium [cytosol] + H2O [cytosol] -> ADP [cytosol] + 2 Calcium [extracellular space] + H+ [extracellular space] + Phosphate [cytosol]
   Genes: k141_24_7

9. CO2 transporter via diffusion
   CO2 [extracellular space] <-> CO2 [cytosol]
   Genes: none (spontaneous)

10. Deoxycytidine transport in via proton symport
   Deoxycytidine [extracellular space] + H+ [extracellular space] -> Deoxycytidine [cytosol] + H+ [cytosol]

11. Deoxyribose transport via ABC system
   ATP [cytosol] + Deoxyribose [extracellular space] + H2O [cytosol] -> ADP [cytosol] + Deoxyribose [cytosol] + H+ [cytosol] + Phosphate [cytosol]
   Genes: k141_47_152 and k141_47_153 and k141_47_154 and k141_47_155

12. Iron  II  transport
   Fe2+ [extracellular space] -> Fe2+ [cytosol]
   Genes: k141_12_59 or k141_12_60 or k141_13_100 or k141_13_89 or k141_13_99 or k141_28_232 or k141_47_401

13. Transport of N-Formimidoyl-L-Glutamate
   N-Formimidoyl-L-glutamate [cytosol] <-> N-Formimidoyl-L-glutamate [extracellular space]

14. Fumarate transport via proton symport (2 H)
   Fumarate [extracellular space] + 2 H+ [extracellular space] -> Fumarate [cytosol] + 2 H+ [cytosol]
   Genes: k141_47_355

15. Glycoaldehydye reversible transport
   Glycolaldehyde [extracellular space] <-> Glycolaldehyde [cytosol]

16. Glycolate transport via diffusion
   Glycolate [extracellular space] <-> Glycolate [cytosol]

17. Glycine reversible transport via proton symport
   Glycine [extracellular space] + H+ [extracellular space] -> Glycine [cytosol] + H+ [cytosol]
   Genes: k141_44_17 or k141_49_35

18. Glycine transport via sodium symport
   Glycine [extracellular space] + Sodium [extracellular space] -> Glycine [cytosol] + Sodium [cytosol]
   Genes: k141_44_17 or k141_47_222

19. Guanine reversible transport via proton symport
   Guanine [extracellular space] + H+ [extracellular space] -> Guanine [cytosol] + H+ [cytosol]
   Genes: k141_41_42

20. H2O transport via diffusion
   H2O [extracellular space] <-> H2O [cytosol]
   Genes: none (spontaneous)

21. Hypoxanthine reversible transport via proton symport
   H+ [extracellular space] + Hypoxanthine [extracellular space] -> H+ [cytosol] + Hypoxanthine [cytosol]
   Genes: k141_41_42

22. Potassium reversible transport  via proton symport
   H+ [extracellular space] + Potassium [extracellular space] -> H+ [cytosol] + Potassium [cytosol]
   Genes: k141_47_91 or (k141_47_91 and k141_47_92)

23. Malate transport via proton symport (2 H)
   2 H+ [extracellular space] + L-Malate [extracellular space] -> 2 H+ [cytosol] + L-Malate [cytosol]
   Genes: k141_47_355

24. Sodium proton antiporter  HNA is 11
   H+ [extracellular space] + Sodium [cytosol] -> H+ [cytosol] + Sodium [extracellular space]
   Genes: k141_17_77 or k141_26_64 or k141_47_97 or k141_49_41

25. Ammonia reversible transport
   Ammonium [extracellular space] <-> Ammonium [cytosol]
   Genes: k141_49_21

26. NMN permease
   NMN [extracellular space] -> NMN [cytosol]

27. NO transport (diffusion)
   Nitric oxide [extracellular space] <-> Nitric oxide [cytosol]

28. Phenylacetaldehyde transport  extracellular
   Phenylacetaldehyde [cytosol] <-> Phenylacetaldehyde [extracellular space]

29. Heme transport
   Protoheme [extracellular space] <-> Protoheme [cytosol]

30. Pantothenate reversible transport via proton symport
   H+ [extracellular space] + (R)-Pantothenate [extracellular space] -> H+ [cytosol] + (R)-Pantothenate [cytosol]
   Genes: k141_47_303

31. L proline reversible transport via proton symport
   H+ [extracellular space] + L-Proline [extracellular space] -> H+ [cytosol] + L-Proline [cytosol]
   Genes: k141_26_10 or k141_28_325

32. Na+/Proline-L symporter
   Sodium [extracellular space] + L-Proline [extracellular space] -> Sodium [cytosol] + L-Proline [cytosol]
   Genes: k141_28_325

33. Spermidine transport in via proton antiport
   H+ [extracellular space] + Spermidine [cytosol] -> H+ [cytosol] + Spermidine [extracellular space]
   Genes: k141_47_60

34. Succinate transport via proton symport
   H+ [extracellular space] + Succinate [extracellular space] -> H+ [cytosol] + Succinate [cytosol]
   Genes: k141_28_173

35. Thymine reversible transport via facilated diffusion
   Thymine [extracellular space] <-> Thymine [cytosol]

36. Uracil transport via facilated diffusion
   Uracil [extracellular space] <-> Uracil [cytosol]
   Genes: k141_12_69

37. D xylose reversible transport
   D-Xylose [extracellular space] <-> D-Xylose [cytosol]

Subsystem: Transport, extracellular